One subsystem of Path2Models BMID000000140935, a genome-scale metabolic model of Oceanobacillus iheyensis (strain DSM 14371 / JCM 11309 / KCTC 3954 / HTE831): 16 reactions and 22 genes.
The model assigns no subsystems; reactions are grouped by the KEGG pathway of their KEGG reaction, so a group may be only a fragment of its pathway. Arrows are two-way because the pipeline did not curate directions.

1. sn-Glycero-3-phosphoethanolamine glycerophosphohydrolase, EC 3.1.4.2, 3.1.4.46
   H2O + sn-glycero-3-phosphoethanolamine zwitterion <=> H(+) + ethanolamine + sn-glycerol 3-phosphate(2-)  (intracellular)
   Genes: OB1855 or OB2833
   KEGG R01470

2. acyl-CoA:sn-glycerol-3-phosphate 1-O-acyltransferase, EC 2.3.1.15
   CoA + 1-acyl-sn-glycerol 3-phosphate <=> acyl-CoA + sn-glycerol 3-phosphate(2-)  (intracellular)
   Genes: OB1522 or OB1689 or MetaCyc_GI2A_1600_MONOMER
   KEGG R00851

3. acyl-CoA:1-acyl-sn-glycerol-3-phosphate 2-O-acyltransferase, EC 2.3.1.51
   a 1,2-diacylglycerol-3-phosphate + CoA <=> 1-acyl-sn-glycerol 3-phosphate + acyl-CoA  (intracellular)
   Genes: OB0869 or OB1801 or MetaCyc_GI2A_932_MONOMER or MetaCyc_GI2A_1878_MONOMER
   KEGG R02241

4. sn-Glycerol-3-phosphate:NAD+ 2-oxidoreductase, EC 1.1.1.261, 1.1.1.8, 1.1.1.94
   H(+) + NADH(2-) + glycerone phosphate <=> sn-glycerol 3-phosphate(2-) + NAD(+)  (intracellular)
   Genes: OB1796
   KEGG R00842

5. sn-Glycerol-3-phosphate:NADP+ 2-oxidoreductase, EC 1.1.1.261, 1.1.1.94
   H(+) + NADPH + glycerone phosphate <=> NADP(+) + sn-glycerol 3-phosphate(2-)  (intracellular)
   Genes: OB1796 or MetaCyc_GI2A_1873_MONOMER
   KEGG R00844

6. sn-Glycerol-3-phosphate:(acceptor) 2-oxidoreductase, EC 1.1.5.3, 1.1.99.5
   H(+) + sn-glycerol 3-phosphate(2-) + FAD <=> H(+) + FADH2 + glycerone phosphate  (intracellular)
   Genes: OB2471
   KEGG R00848

7. CTP:sn-glycerol-3-phosphate cytidylyltransferase, EC 2.7.7.39
   H(+) + diphosphate(3-) + CDP-glycerol(2-) <=> H(+) + CTP(3-) + sn-glycerol 3-phosphate(2-)  (intracellular)
   Genes: OB2908 or MetaCyc_GI2A_2998_MONOMER
   KEGG R00856

8. CTP:phosphatidate cytidyltransferase, EC 2.7.7.41
   H(+) + diphosphate(3-) + a CDP-diacylglycerol <=> H(+) + a 1,2-diacylglycerol-3-phosphate + CTP(3-)  (intracellular)
   Genes: OB1591 or MetaCyc_GI2A_1669_MONOMER
   KEGG R01799

9. ATP:1,2-diacylglycerol 3-phosphotransferase, EC 2.7.1.107
   H(+) + a 1,2-diacylglycerol-3-phosphate + ADP <=> ATP + 1,2-diacyl-sn-glycerol  (intracellular)
   Genes: OB1952 or MetaCyc_GI2A_2034_MONOMER
   KEGG R02240

10. 1,2-diacyl-sn-glycerol 3-phosphate phosphohydrolase, EC 3.1.3.4, 3.1.3.81
   1,2-diacyl-sn-glycerol + phosphate <=> a 1,2-diacylglycerol-3-phosphate + H2O  (intracellular)
   Genes: OB1952
   KEGG R02239

11. CTP:1,2-diacyl-sn-glycerol 3-phosphotransferase, EC 2.7.1.174
   H(+) + a 1,2-diacylglycerol-3-phosphate + CDP <=> 1,2-diacyl-sn-glycerol + CTP(3-)  (intracellular)
   Genes: OB1952
   KEGG R09944

12. sn-Glycero-3-phosphocholine glycerophosphohydrolase, EC 3.1.4.2, 3.1.4.46
   H2O + L-alpha-glycerophosphocholine <=> H(+) + sn-glycerol 3-phosphate(2-) + choline  (intracellular)
   Genes: OB1855 or OB2833
   KEGG R01030

13. CDP-diacylglycerol:sn-glycerol-3-phosphate 3-phosphatidyltransferase, EC 2.7.8.5
   H(+) + CMP + 3-(3-sn-phosphatidyl)-sn-glycerol 1-phosphate <=> a CDP-diacylglycerol + sn-glycerol 3-phosphate(2-)  (intracellular)
   Genes: OB1622 or MetaCyc_GI2A_1700_MONOMER
   KEGG R01801

14. CDP-diacylglycerol:phosphatidylglycerol 3-phosphatidyltransferase, EC 2.7.8.-, 2.7.8.5
   H(+) + CMP + a cardiolipin <=> a CDP-diacylglycerol + sn-glycerol 3-phosphate(2-)  (intracellular)
   Genes: OB3045 or MetaCyc_GI2A_3134_MONOMER
   KEGG R02030

15. R07390, EC 2.7.8.-
   alditol + a cardiolipin <=> 2 sn-glycerol 3-phosphate(2-)  (intracellular)
   Genes: OB3045 or MetaCyc_GI2A_3134_MONOMER
   KEGG R07390

16. Phosphatidylglycerophosphate phosphohydrolase, EC 3.1.3.27
   H2O + 3-(3-sn-phosphatidyl)-sn-glycerol 1-phosphate <=> sn-glycerol 3-phosphate(2-) + phosphate  (intracellular)
   KEGG R02029

Genes: OB0869, OB1801, MetaCyc_GI2A_932_MONOMER, MetaCyc_GI2A_1878_MONOMER, OB1522, OB1689, MetaCyc_GI2A_1600_MONOMER, OB1952, MetaCyc_GI2A_2034_MONOMER, OB1855, OB2833, OB1796, MetaCyc_GI2A_1873_MONOMER, OB2471, OB1591, MetaCyc_GI2A_1669_MONOMER, OB2908, MetaCyc_GI2A_2998_MONOMER, OB1622, MetaCyc_GI2A_1700_MONOMER, OB3045, MetaCyc_GI2A_3134_MONOMER

Subsystem: Glycerophospholipid metabolism